AGORA2 Campylobacter coli Z163: Biotin metabolism
Organism: Campylobacter coli Z163
15 reactions and 6 genes.

reaction | equation | compartment | EC | gene rule | PMID
AOXSr: 8-amino-7-oxononanoate synthase | L-alanine + H+ + Pimeloyl-CoA <-> 8-Amino-7-oxononanoate + CO2 + CoA | cytosol | 2.3.1.47 | - | -
AMAOTr: adenosylmethionine-8-amino-7-oxononanoate transaminase | 8-Amino-7-oxononanoate + S-Adenosyl-L-methionine <-> S-Adenosyl-4-methylthio-2-oxobutanoate + 7,8-Diaminononanoate | cytosol | 2.6.1.62 | 887314.3.114.peg | -
DBTS: dethiobiotin synthase | ATP + CO2 + 7,8-Diaminononanoate -> ADP + Dethiobiotin + 3 H+ + phosphate | cytosol | 6.3.3.3 | 887314.3.113.peg | -
BTS4: Biotin synthase | S-Adenosyl-L-methionine + Dethiobiotin + Sulfur -> Biotin + 5-Deoxyadenosine + H+ + L-methionine | cytosol | 2.8.1.6 | 887314.3.374.peg | -
BTNCLi: biotin-carboxyl-carrier-protein:carbon-dioxide ligase (ADP-forming) | Holocarboxylase (biotin covalent bound to Lys residue of apoC) + ATP + Bicarbonate -> ADP + Carboxybiotin-carboxyl-carrier protein + H+ + phosphate | cytosol | - | unknown genes and CCO100_RS03985 and CCO100_RS03990 | -
MALCOAMT: Malonyl-CoA methyltransferase BioC | S-Adenosyl-L-methionine + Malonyl-CoA -> S-Adenosyl-L-homocysteine + Malonyl-CoA methyl ester | cytosol | 2.1.1.197 | - | -
MALCOACD: Malonyl-CoA condensation catalyzed by FabH | H+ + Malonyl-[acyl-carrier protein] + Malonyl-CoA methyl ester -> 3-ketoglutaryl-ACP methyl ester + CO2 + CoA | cytosol | - | - | -
3OAACPR1: 3-ketoacyl-ACP-reductase (FabG) | 3-ketoglutaryl-ACP methyl ester + H+ + NADPH -> 3-hydroxyglutaryl-ACP methyl ester + NADP+ | cytosol | - | - | -
3HACPR1: 3-hydroxyacyl-ACP-dehydratase (FabZ) | 3-hydroxyglutaryl-ACP methyl ester -> Enoylglutaryl-ACP methyl ester + H2O | cytosol | - | - | -
EACPR1: Enoyl-ACP-reductase (FabI) | Enoylglutaryl-ACP methyl ester + H+ + NADPH -> Glutaryl-ACP methyl ester + NADP+ | cytosol | - | - | -
GACPCD: Glutaryl-ACP condensation catalyzed by FabB or FabF | Glutaryl-ACP methyl ester + H+ + Malonyl-[acyl-carrier protein] -> 3-ketopimeloyl-ACP methyl ester + acyl carrier protein + CO2 | cytosol | - | - | -
3OAACPR2: 3-ketoacyl-ACP-reductase (FabG) | 3-ketopimeloyl-ACP methyl ester + H+ + NADPH -> 3-hydroxypimeloyl-ACP methyl ester + NADP+ | cytosol | - | - | -
3HACPR2: 3-hydroxyacyl-ACP-dehydratase (FabZ) | 3-hydroxypimeloyl-ACP methyl ester -> Enoylpimeloyl-ACP methyl ester + H2O | cytosol | - | - | -
EACPR2: Enoyl-ACP-reductase (FabI) | Enoylpimeloyl-ACP methyl ester + H+ + NADPH -> NADP+ + Pimeloyl-ACP methyl ester | cytosol | - | - | -
PMACPME: Cleavage of ester from pimeloyl-ACP methyl ester (BioH) | H2O + Pimeloyl-ACP methyl ester -> H+ + methanol + Pimeloyl-ACP | cytosol | 3.1.1.85 | 887314.3.116_7.peg | -